EKVX_Zielinski_2017_core (PhysiCelldFBA/dfba_sbml_models): Citric Acid Cycle
Organism: Homo sapiens
10 reactions and 18 genes.
The model file names no subsystems; reactions are grouped by the subsystem or pathway that their identifiers have in BiGG, VMH, KEGG or MetaCyc, so a group may be only a fragment of its pathway.

reaction | equation | compartment | EC | gene rule | PMID
ACITL: ATP-Citrate lyase | ATP + Citrate + Coenzyme A => Acetyl-CoA + ADP + Oxaloacetate + Phosphate | cytosol | 2.3.3.8, 4.1.3.6 | ACLY or ACLY | -
MDH: malate dehydrogenase | H+ + Nicotinamide adenine dinucleotide - reduced + Oxaloacetate => L-Malate + Nicotinamide adenine dinucleotide | cytosol | 1.1.1.299, 1.1.1.37 | MDH1B or MDH1 | -
SUCOAS1m: Succinate--CoA ligase (GDP-forming) | Coenzyme A + GTP + Succinate <=> GDP + Phosphate + Succinyl-CoA | mitochondrion | 6.2.1.4 | SUCLG2 and SUCLG1 | -
SUCD1m: Succinate dehydrogenase | Ubiquinone-10 + Succinate => Fumarate + Ubiquinol-10 | mitochondrion | 1.3.5.1 | SI or MGAM | -
FUMm: fumarase, mitochondrial | Fumarate + H2O <=> L-Malate | mitochondrion | 4.2.1.2 | FH | -
MDHm: malate dehydrogenase, mitochondrial | L-Malate + Nicotinamide adenine dinucleotide <=> H+ + Nicotinamide adenine dinucleotide - reduced + Oxaloacetate | mitochondrion | 1.1.1.299, 1.1.1.37 | MDH2 | -
CSm: citrate synthase | Acetyl-CoA + H2O + Oxaloacetate => Citrate + Coenzyme A + H+ | mitochondrion | 2.3.3.1, 2.3.3.16, 2.3.3.3 | CS or CS | -
ACONTm: Aconitate hydratase | Citrate <=> Isocitrate | mitochondrion | 4.2.1.3 | ACO2 | -
ICDHxm: Isocitrate dehydrogenase (NAD+) | Isocitrate + Nicotinamide adenine dinucleotide => 2-Oxoglutarate + CO2 + Nicotinamide adenine dinucleotide - reduced | mitochondrion | 1.1.1.286, 1.1.1.41 | (IDH3A and IDH3B and IDH3G) or (IDH3A and IDH3B and IDH3G) or (IDH3A and IDH3B and IDH3G) or (IDH3A and IDH3B and IDH3G) or (IDH3A and IDH3B and IDH3G) or (IDH3A and IDH3B and IDH3G) | -
AKGDm: 2-oxoglutarate dehydrogenase | 2-Oxoglutarate + Coenzyme A + Nicotinamide adenine dinucleotide => CO2 + Nicotinamide adenine dinucleotide - reduced + Succinyl-CoA | mitochondrion | 1.2.1.52, 1.2.4.2, 1.8.1.4 | (DLD and PDHX and DLST and OGDH) or (DLD and PDHX and DLST and OGDH) | -

Genes: ACLY, ACO2, DLD, PDHX, DLST, OGDH, CS, FH, IDH3A, IDH3B, IDH3G, MDH1B, MDH1, MDH2, SUCLG2, SUCLG1, SI, MGAM